One subsystem of AGORA2 Enterococcus faecium ATCC 8459, a genome-scale metabolic model of Enterococcus faecium ATCC 8459, version 2.01: 7 reactions and 11 genes.

1. Citrate Lyase, EC 4.1.3.6
   Citrate → Acetate + Oxaloacetate  (cytosol)
   Genes: I581_RS15395 or I581_RS15390 or I581_RS15400

2. Malate Dehydrogenase, EC 1.1.1.299, 1.1.1.37
   L-malate + NAD+ ⇌ H+ + NADH + Oxaloacetate  (cytosol)
   Genes: 1158600.4.2344_38.peg or 1158600.4.711_38.peg

3. ITP oxaloacetate carboxy lyase adding ITP phosphoenolpyruvate forming, irreversible
   ITP(3-) + Oxaloacetate → CO2 + IDP(3-) + Phosphoenolpyruvate  (cytosol)
   Genes: WP_002323324.1 or I581_RS09365

4. phosphoenolpyruvate carboxykinase, EC 4.1.1.49
   ATP + Oxaloacetate → ADP + CO2 + Phosphoenolpyruvate  (cytosol)
   Genes: 1158600.4.103_20.peg

5. malic enzyme (NAD), EC 1.1.1.38
   L-malate + NAD+ → CO2 + NADH + Pyruvate  (cytosol)
   Genes: I581_RS09230 or WP_002295057.1

6. fumarate reductase, EC 1.3.99.1
   Fumarate + Ubiquinol-8 → Ubiquinone-8 + Succinate  (cytosol)

7. succinate dehydrogenase, EC 1.3.5.2
   FAD + Succinate ⇌ FADH2 + Fumarate  (cytosol)
   Genes: I581_RS09385

Subsystem: Citric acid cycle